Biosynthesis of secondary metabolites - Arachidicoccus ginsenosidivorans (part 1 of 2)
KEGG pathway agi01110
Organism: Arachidicoccus ginsenosidivorans (Prokaryotes > Bacteria > Bacteroidota > Arachidicoccus)
Projected from a reference pathway through KEGG orthologs, so not all of it need apply to this organism.
Class: Pathway map

## Valine/isoleucine biosynthesis, pyruvate => valine / 2-oxobutanoate => isoleucine (module M00019, complete in this genome)
(1) Pyruvate <=> (S)-2-Acetolactate. (S)-2-Acetolactate + CO2 <=> 2 Pyruvate (R00226, EC 2.2.1.6). Catalysed by acetolactate synthase I/II/III large subunit: ilvB (FSB73_17435); acetolactate synthase I/III small subunit: ilvN (FSB73_17440).
(2) (S)-2-Acetolactate <=> 3-Hydroxy-3-methyl-2-oxobutanoic acid (R05071, EC 1.1.1.86). Catalysed by ketol-acid reductoisomerase: ilvC (FSB73_17450).
(3) 3-Hydroxy-3-methyl-2-oxobutanoic acid <=> (R)-2,3-Dihydroxy-3-methylbutanoate. (R)-2,3-Dihydroxy-3-methylbutanoate + NADP+ <=> 3-Hydroxy-3-methyl-2-oxobutanoic acid + NADPH + H+ (R04440, EC 1.1.1.86). Catalysed by ketol-acid reductoisomerase: ilvC.
Alternative to steps 2-3: (S)-2-Acetolactate => (R)-2,3-Dihydroxy-3-methylbutanoate. (R)-2,3-Dihydroxy-3-methylbutanoate + NADP+ <=> (S)-2-Acetolactate + NADPH + H+ (R04439, EC 1.1.1.86). Catalysed by ketol-acid reductoisomerase: ilvC.
(4) (R)-2,3-Dihydroxy-3-methylbutanoate <=> 3-Methyl-2-oxobutanoic acid. (R)-2,3-Dihydroxy-3-methylbutanoate <=> 3-Methyl-2-oxobutanoic acid + H2O (R04441, EC 4.2.1.9). Catalysed by dihydroxy-acid dehydratase: ilvD (FSB73_12105), ilvD (FSB73_17430).
(5) 3-Methyl-2-oxobutanoic acid <=> L-Valine. L-Valine + 2-Oxoglutarate <=> 3-Methyl-2-oxobutanoic acid + L-Glutamate (R01214, EC 2.6.1.42). Catalysed by branched-chain amino acid aminotransferase: FSB73_15865.
(6) New starting compound: 2-Oxobutanoate <=> (S)-2-Aceto-2-hydroxybutanoate. Pyruvate + 2-Oxobutanoate <=> (S)-2-Aceto-2-hydroxybutanoate + CO2 (R08648, EC 2.2.1.6). Catalysed by acetolactate synthase I/II/III large subunit: ilvB; acetolactate synthase I/III small subunit: ilvN.
(7) (S)-2-Aceto-2-hydroxybutanoate <=> (R)-3-Hydroxy-3-methyl-2-oxopentanoate (R05069, EC 1.1.1.86). Catalysed by ketol-acid reductoisomerase: ilvC.
(8) (R)-3-Hydroxy-3-methyl-2-oxopentanoate <=> (R)-2,3-Dihydroxy-3-methylpentanoate. (R)-2,3-Dihydroxy-3-methylpentanoate + NADP+ <=> (R)-3-Hydroxy-3-methyl-2-oxopentanoate + NADPH + H+ (R05068, EC 1.1.1.86). Catalysed by ketol-acid reductoisomerase: ilvC.
(9) (R)-2,3-Dihydroxy-3-methylpentanoate <=> (S)-3-Methyl-2-oxopentanoic acid. (R)-2,3-Dihydroxy-3-methylpentanoate <=> (S)-3-Methyl-2-oxopentanoic acid + H2O (R05070, EC 4.2.1.9). Catalysed by dihydroxy-acid dehydratase: ilvD.
(10) (S)-3-Methyl-2-oxopentanoic acid <=> L-Isoleucine. L-Isoleucine + 2-Oxoglutarate <=> (S)-3-Methyl-2-oxopentanoic acid + L-Glutamate (R02199, EC 2.6.1.42). Catalysed by branched-chain amino acid aminotransferase: FSB73_15865.

## Riboflavin biosynthesis, plants and bacteria, GTP => riboflavin/FMN/FAD (module M00125, complete in this genome)
(1) GTP <=> 2,5-Diamino-6-(5-phospho-D-ribosylamino)pyrimidin-4(3H)-one. GTP + 4 H2O <=> Formate + 2,5-Diamino-6-(5-phospho-D-ribosylamino)pyrimidin-4(3H)-one + 2 Orthophosphate (R00425, EC 3.5.4.25). Catalysed by 3,4-dihydroxy 2-butanone 4-phosphate synthase / GTP cyclohydrolase II: FSB73_01650.
(2) 2,5-Diamino-6-(5-phospho-D-ribosylamino)pyrimidin-4(3H)-one <=> 5-Amino-6-(5'-phosphoribosylamino)uracil. 2,5-Diamino-6-(5-phospho-D-ribosylamino)pyrimidin-4(3H)-one + H2O <=> 5-Amino-6-(5'-phosphoribosylamino)uracil + Ammonia (R03459, EC 3.5.4.26). Catalysed by diaminohydroxyphosphoribosylaminopyrimidine deaminase / 5-amino-6-(5-phosphoribosylamino)uracil reductase: ribD (FSB73_15015).
(3) 5-Amino-6-(5'-phosphoribosylamino)uracil <=> 5-Amino-6-(5'-phospho-D-ribitylamino)uracil. 5-Amino-6-(5'-phospho-D-ribitylamino)uracil + NADP+ <=> 5-Amino-6-(5'-phosphoribosylamino)uracil + NADPH + H+ (R03458, EC 1.1.1.193). Catalysed by diaminohydroxyphosphoribosylaminopyrimidine deaminase / 5-amino-6-(5-phosphoribosylamino)uracil reductase: ribD.
(4) 5-Amino-6-(5'-phospho-D-ribitylamino)uracil <=> 5-Amino-6-(1-D-ribitylamino)uracil. 5-Amino-6-(5'-phospho-D-ribitylamino)uracil + H2O <=> 5-Amino-6-(1-D-ribitylamino)uracil + Orthophosphate (R07280, EC 3.1.3.104). Catalysed by FMN hydrolase / 5-amino-6-(5-phospho-D-ribitylamino)uracil phosphatase: FSB73_17615.
(5) New starting compound: D-Ribulose 5-phosphate <=> L-3,4-Dihydroxybutan-2-one 4-phosphate. D-Ribulose 5-phosphate <=> L-3,4-Dihydroxybutan-2-one 4-phosphate + Formate (R07281, EC 4.1.99.12). Catalysed by 3,4-dihydroxy 2-butanone 4-phosphate synthase / GTP cyclohydrolase II: FSB73_01650.
(6) 5-Amino-6-(1-D-ribitylamino)uracil + L-3,4-Dihydroxybutan-2-one 4-phosphate <=> 6,7-Dimethyl-8-(D-ribityl)lumazine. 5-Amino-6-(1-D-ribitylamino)uracil + L-3,4-Dihydroxybutan-2-one 4-phosphate <=> 6,7-Dimethyl-8-(D-ribityl)lumazine + 2 H2O + Orthophosphate (R04457, EC 2.5.1.78). Catalysed by 6,7-dimethyl-8-ribityllumazine synthase: ribH (FSB73_18685).
(7) 6,7-Dimethyl-8-(D-ribityl)lumazine <=> Riboflavin. 2 6,7-Dimethyl-8-(D-ribityl)lumazine <=> Riboflavin + 5-Amino-6-(1-D-ribitylamino)uracil (R00066, EC 2.5.1.9). Catalysed by riboflavin synthase: FSB73_18865.
(8) Riboflavin <=> FMN. ATP + Riboflavin <=> ADP + FMN (R00549, EC 2.7.1.26). Catalysed by riboflavin kinase / FMN adenylyltransferase: FSB73_04415.
(9) FMN <=> FAD. ATP + FMN <=> Diphosphate + FAD (R00161, EC 2.7.7.2). Catalysed by riboflavin kinase / FMN adenylyltransferase: FSB73_04415.

## Threonine biosynthesis, aspartate => homoserine => threonine (module M00018, complete in this genome)
(1) L-Aspartate <=> 4-Phospho-L-aspartate. ATP + L-Aspartate <=> ADP + 4-Phospho-L-aspartate (R00480, EC 2.7.2.4). Catalysed by aspartate kinase: FSB73_13775, FSB73_15050; bifunctional aspartokinase / homoserine dehydrogenase 1: thrA (FSB73_05240).
(2) 4-Phospho-L-aspartate <=> L-Aspartate 4-semialdehyde. L-Aspartate 4-semialdehyde + Orthophosphate + NADP+ <=> 4-Phospho-L-aspartate + NADPH + H+ (R02291, EC 1.2.1.11). Catalysed by aspartate-semialdehyde dehydrogenase: FSB73_14935.
(3) L-Aspartate 4-semialdehyde <=> L-Homoserine. L-Homoserine + NAD+ <=> L-Aspartate 4-semialdehyde + NADH + H+ (R01773, EC 1.1.1.3). Catalysed by bifunctional aspartokinase / homoserine dehydrogenase 1: thrA. Alternatively: L-Homoserine + NADP+ <=> L-Aspartate 4-semialdehyde + NADPH + H+ (R01775, EC 1.1.1.3). Catalysed by bifunctional aspartokinase / homoserine dehydrogenase 1: thrA.
(4) L-Homoserine <=> O-Phospho-L-homoserine. ATP + L-Homoserine <=> ADP + O-Phospho-L-homoserine (R01771, EC 2.7.1.39). Catalysed by homoserine kinase: FSB73_05245.
(5) O-Phospho-L-homoserine <=> L-Threonine. O-Phospho-L-homoserine + H2O <=> L-Threonine + Orthophosphate (R01466, EC 4.2.3.1). Catalysed by threonine synthase: thrC (FSB73_05250).

## Lycopene biosynthesis, geranylgeranyl-PP => lycopene (module M00097, complete in this genome)
(1) Geranylgeranyl diphosphate <=> Prephytoene diphosphate. 2 Geranylgeranyl diphosphate <=> Diphosphate + Prephytoene diphosphate (R02065, EC 2.5.1.32). Catalysed by 15-cis-phytoene synthase: FSB73_21695.
(2) Prephytoene diphosphate <=> 15-cis-Phytoene. Prephytoene diphosphate <=> Diphosphate + 15-cis-Phytoene (R04218, EC 2.5.1.32). Catalysed by 15-cis-phytoene synthase: FSB73_21695.
(3) 15-cis-Phytoene <=> 15,9'-dicis-Phytofluene. Reaction R09653. No gene is listed for this step.
(4) 15,9'-dicis-Phytofluene <=> 9,15,9'-tricis-zeta-Carotene. Reaction R09654. No gene is listed for this step.
(5) 9,15,9'-tricis-zeta-Carotene <=> 9,9'-dicis-zeta-Carotene. Reaction R09655. No gene is listed for this step.
(6) 9,9'-dicis-zeta-Carotene <=> 7,9,9'-tricis-Neurosporene. Reaction R09656. No gene is listed for this step.
(7) 7,9,9'-tricis-Neurosporene <=> 7,9,7',9'-tetracis-Lycopene. Reaction R09658. No gene is listed for this step.
(8) 7,9,7',9'-tetracis-Lycopene <=> Lycopene. Reaction R07512. No gene is listed for this step.
(9) From the product of step 2: 15-cis-Phytoene <=> all-trans-Phytofluene. 15-cis-Phytoene + Acceptor <=> all-trans-Phytofluene + Reduced acceptor (R09692, EC 1.3.99.28, 1.3.99.29, 1.3.99.31). Catalysed by phytoene desaturase: crtI (FSB73_21700).
(10) all-trans-Phytofluene <=> all-trans-zeta-Carotene. all-trans-Phytofluene + Acceptor <=> all-trans-zeta-Carotene + Reduced acceptor (R04787, EC 1.3.99.28, 1.3.99.29, 1.3.99.31). Catalysed by phytoene desaturase: crtI.
(11) all-trans-zeta-Carotene <=> all-trans-Neurosporene. all-trans-zeta-Carotene + Reduced acceptor + Oxygen <=> all-trans-Neurosporene + 2 H2O + Acceptor (R04798, EC 1.3.99.26, 1.3.99.28, 1.3.99.31). Catalysed by phytoene desaturase: crtI.
(12) all-trans-Neurosporene <=> Lycopene. all-trans-Neurosporene + Reduced acceptor + Oxygen <=> Lycopene + Acceptor + 2 H2O (R04800, EC 1.3.99.26, 1.3.99.31). Catalysed by phytoene desaturase: crtI.

## Leucine biosynthesis, 2-oxoisovalerate => 2-oxoisocaproate (module M00432, complete in this genome)
(1) 3-Methyl-2-oxobutanoic acid + Acetyl-CoA <=> alpha-Isopropylmalate. alpha-Isopropylmalate + CoA <=> Acetyl-CoA + 3-Methyl-2-oxobutanoic acid + H2O (R01213, EC 2.3.3.13). Catalysed by 2-isopropylmalate synthase: FSB73_17400.
(2) alpha-Isopropylmalate <=> (2R,3S)-3-Isopropylmalate. alpha-Isopropylmalate <=> 2-Isopropylmaleate + H2O (R03968, EC 4.2.1.33). Catalysed by 3-isopropylmalate/(R)-2-methylmalate dehydratase large subunit: leuC (FSB73_17405); 3-isopropylmalate/(R)-2-methylmalate dehydratase small subunit: leuD (FSB73_17410). Then: (2R,3S)-3-Isopropylmalate <=> 2-Isopropylmaleate + H2O (R04001, EC 4.2.1.33). Catalysed by 3-isopropylmalate/(R)-2-methylmalate dehydratase large subunit: leuC; 3-isopropylmalate/(R)-2-methylmalate dehydratase small subunit: leuD.
(3) (2R,3S)-3-Isopropylmalate => 4-Methyl-2-oxopentanoate. (2R,3S)-3-Isopropylmalate + NAD+ <=> (2S)-2-Isopropyl-3-oxosuccinate + NADH + H+ (R04426, EC 1.1.1.85). Catalysed by 3-isopropylmalate dehydrogenase: leuB (FSB73_17425). Then: 4-Methyl-2-oxopentanoate + CO2 <=> (2S)-2-Isopropyl-3-oxosuccinate (R01652). Non-enzymatic.

## dTDP-L-Rha biosynthesis, Glc-1P => dTDP-L-Rha (module M00793, complete in this genome)
(1) D-Glucose 1-phosphate <=> dTDP-glucose. dTTP + D-Glucose 1-phosphate <=> Diphosphate + dTDP-glucose (R02328, EC 2.7.7.24). Catalysed by glucose-1-phosphate thymidylyltransferase: FSB73_12670, rfbA (FSB73_17190).
(2) dTDP-glucose <=> dTDP-4-oxo-6-deoxy-D-glucose. dTDP-glucose <=> dTDP-4-oxo-6-deoxy-D-glucose + H2O (R06513, EC 4.2.1.46). Catalysed by dTDP-glucose 4,6-dehydratase: rfbB (FSB73_17200).
(3) dTDP-4-oxo-6-deoxy-D-glucose <=> dTDP-4-dehydro-beta-L-rhamnose (R06514, EC 5.1.3.13). Catalysed by dTDP-4-dehydrorhamnose 3,5-epimerase: rfbC (FSB73_17195).
(4) dTDP-4-dehydro-beta-L-rhamnose <=> dTDP-L-rhamnose. dTDP-L-rhamnose + NADP+ <=> dTDP-4-dehydro-beta-L-rhamnose + NADPH + H+ (R02777, EC 1.1.1.133). Catalysed by dTDP-4-dehydrorhamnose reductase: rfbD (FSB73_15195).

## Histidine biosynthesis, PRPP => histidine (module M00026, partly present)
(1) 5-Phospho-alpha-D-ribose 1-diphosphate <=> 1-(5-Phospho-D-ribosyl)-ATP. 1-(5-Phospho-D-ribosyl)-ATP + Diphosphate <=> ATP + 5-Phospho-alpha-D-ribose 1-diphosphate (R01071, EC 2.4.2.17). Catalysed by ATP phosphoribosyltransferase: FSB73_16925.
(2) 1-(5-Phospho-D-ribosyl)-ATP <=> Phosphoribosyl-AMP. Reaction R04035. No gene is listed for this step.
(3) Phosphoribosyl-AMP <=> 5-(5-Phospho-D-ribosylaminoformimino)-1-(5-phosphoribosyl)-imidazole-4-carboxamide. Reaction R04037. No gene is listed for this step.
(4) 5-(5-Phospho-D-ribosylaminoformimino)-1-(5-phosphoribosyl)-imidazole-4-carboxamide <=> N-(5'-Phospho-D-1'-ribulosylformimino)-5-amino-1-(5''-phospho-D-ribosyl)-4-imidazolecarboxamide (R04640, EC 5.3.1.16). Catalysed by phosphoribosylformimino-5-aminoimidazole carboxamide ribotide isomerase: hisA (FSB73_14645).
(5) N-(5'-Phospho-D-1'-ribulosylformimino)-5-amino-1-(5''-phospho-D-ribosyl)-4-imidazolecarboxamide <=> D-erythro-1-(Imidazol-4-yl)glycerol 3-phosphate. N-(5'-Phospho-D-1'-ribulosylformimino)-5-amino-1-(5''-phospho-D-ribosyl)-4-imidazolecarboxamide + L-Glutamine <=> D-erythro-1-(Imidazol-4-yl)glycerol 3-phosphate + 1-(5'-Phosphoribosyl)-5-amino-4-imidazolecarboxamide + L-Glutamate (R04558, EC 4.3.2.10). Catalysed by imidazole glycerol-phosphate synthase subunit HisF: hisF (FSB73_15490); imidazole glycerol-phosphate synthase subunit HisH: hisH (FSB73_16250).
(6) D-erythro-1-(Imidazol-4-yl)glycerol 3-phosphate <=> 3-(Imidazol-4-yl)-2-oxopropyl phosphate. D-erythro-1-(Imidazol-4-yl)glycerol 3-phosphate <=> 3-(Imidazol-4-yl)-2-oxopropyl phosphate + H2O (R03457, EC 4.2.1.19). Catalysed by imidazoleglycerol-phosphate dehydratase / histidinol-phosphatase: hisB (FSB73_16900).
(7) 3-(Imidazol-4-yl)-2-oxopropyl phosphate <=> L-Histidinol phosphate. L-Histidinol phosphate + 2-Oxoglutarate <=> 3-(Imidazol-4-yl)-2-oxopropyl phosphate + L-Glutamate (R03243, EC 2.6.1.9). Catalysed by histidinol-phosphate aminotransferase: hisC (FSB73_16915).
(8) L-Histidinol phosphate <=> L-Histidinol. L-Histidinol phosphate + H2O <=> L-Histidinol + Orthophosphate (R03013, EC 3.1.3.15). Catalysed by imidazoleglycerol-phosphate dehydratase / histidinol-phosphatase: hisB.
(9) L-Histidinol <=> L-Histidinal. L-Histidinol + NAD+ <=> L-Histidinal + NADH + H+ (R03012, EC 1.1.1.23). Catalysed by histidinol dehydrogenase: hisD (FSB73_16920).
(10) L-Histidinal <=> L-Histidine. L-Histidinal + H2O + NAD+ <=> L-Histidine + NADH + H+ (R01163, EC 1.1.1.23). Catalysed by histidinol dehydrogenase: hisD.

## Heme biosynthesis, plants and bacteria, glutamate => heme (module M00121, partly present)
(1) L-Glutamate <=> L-Glutamyl-tRNA(Glu). tRNA(Glu) + L-Glutamate + ATP <=> L-Glutamyl-tRNA(Glu) + Diphosphate + AMP (R05578, EC 6.1.1.17). Catalysed by glutamyl-tRNA synthetase: FSB73_10825.
(2) L-Glutamyl-tRNA(Glu) <=> (S)-4-Amino-5-oxopentanoate. L-Glutamyl-tRNA(Glu) + NADPH + H+ <=> (S)-4-Amino-5-oxopentanoate + tRNA(Glu) + NADP+ (R04109, EC 1.2.1.70). Catalysed by glutamyl-tRNA reductase: hemA (FSB73_09085).
(3) (S)-4-Amino-5-oxopentanoate <=> 5-Aminolevulinate. 5-Aminolevulinate <=> (S)-4-Amino-5-oxopentanoate (R02272, EC 5.4.3.8). Catalysed by glutamate-1-semialdehyde 2,1-aminomutase: hemL (FSB73_08935).
(4) 5-Aminolevulinate <=> Porphobilinogen. 2 5-Aminolevulinate <=> Porphobilinogen + 2 H2O (R00036, EC 4.2.1.24). Catalysed by porphobilinogen synthase: hemB (FSB73_09060).
(5) Porphobilinogen <=> Hydroxymethylbilane. 4 Porphobilinogen + H2O <=> Hydroxymethylbilane + 4 Ammonia (R00084, EC 2.5.1.61). Catalysed by hydroxymethylbilane synthase: hemC (FSB73_09080).
(6) Hydroxymethylbilane <=> Uroporphyrinogen III. Hydroxymethylbilane <=> Uroporphyrinogen III + H2O (R03165, EC 4.2.1.75). Catalysed by uroporphyrinogen-III synthase: FSB73_05390.
(7) Uroporphyrinogen III <=> Coproporphyrinogen III. Reaction R03197. No gene is listed for this step.
(8) Coproporphyrinogen III <=> Protoporphyrinogen IX. Coproporphyrinogen III + Oxygen <=> Protoporphyrinogen IX + 2 CO2 + 2 H2O (R03220, EC 1.3.3.3). Catalysed by coproporphyrinogen III oxidase: hemF (FSB73_09065).
(9) Protoporphyrinogen IX => Protoporphyrin. Protoporphyrinogen IX + 3 Acceptor <=> Protoporphyrin + 3 Reduced acceptor (R12605, EC 1.3.99.-). Catalysed by protoporphyrinogen IX oxidase: FSB73_05285.
(10) Protoporphyrin <=> Heme. Protoporphyrin + Fe2+ <=> Heme + 2 H+ (R00310, EC 4.98.1.1). Catalysed by protoporphyrin/coproporphyrin ferrochelatase: FSB73_05280.

## C5 isoprenoid biosynthesis, non-mevalonate pathway (module M00096, partly present)
(1) D-Glyceraldehyde 3-phosphate + Pyruvate <=> 1-Deoxy-D-xylulose 5-phosphate. Pyruvate + D-Glyceraldehyde 3-phosphate <=> 1-Deoxy-D-xylulose 5-phosphate + CO2 (R05636, EC 2.2.1.7). Catalysed by 1-deoxy-D-xylulose-5-phosphate synthase: FSB73_09980.
(2) 1-Deoxy-D-xylulose 5-phosphate <=> 2-C-Methyl-D-erythritol 4-phosphate. 2-C-Methyl-D-erythritol 4-phosphate + NADP+ <=> 1-Deoxy-D-xylulose 5-phosphate + NADPH + H+ (R05688, EC 1.1.1.267). Catalysed by 1-deoxy-D-xylulose-5-phosphate reductoisomerase: FSB73_05440.
(3) 2-C-Methyl-D-erythritol 4-phosphate <=> 4-(Cytidine 5'-diphospho)-2-C-methyl-D-erythritol. 2-C-Methyl-D-erythritol 4-phosphate + CTP <=> 4-(Cytidine 5'-diphospho)-2-C-methyl-D-erythritol + Diphosphate (R05633, EC 2.7.7.60). Catalysed by 2-C-methyl-D-erythritol 4-phosphate cytidylyltransferase: FSB73_06625.
(4) 4-(Cytidine 5'-diphospho)-2-C-methyl-D-erythritol <=> 2-Phospho-4-(cytidine 5'-diphospho)-2-C-methyl-D-erythritol. 4-(Cytidine 5'-diphospho)-2-C-methyl-D-erythritol + ATP <=> 2-Phospho-4-(cytidine 5'-diphospho)-2-C-methyl-D-erythritol + ADP (R05634, EC 2.7.1.148). Catalysed by 4-diphosphocytidyl-2-C-methyl-D-erythritol kinase: ispE (FSB73_14260).
(5) 2-Phospho-4-(cytidine 5'-diphospho)-2-C-methyl-D-erythritol <=> 2-C-Methyl-D-erythritol 2,4-cyclodiphosphate. 2-Phospho-4-(cytidine 5'-diphospho)-2-C-methyl-D-erythritol <=> 2-C-Methyl-D-erythritol 2,4-cyclodiphosphate + CMP (R05637, EC 4.6.1.12). Catalysed by 2-C-methyl-D-erythritol 2,4-cyclodiphosphate synthase: FSB73_18310.
(6) 2-C-Methyl-D-erythritol 2,4-cyclodiphosphate <=> 1-Hydroxy-2-methyl-2-butenyl 4-diphosphate. 2-C-Methyl-D-erythritol 2,4-cyclodiphosphate + 2 Reduced ferredoxin <=> 1-Hydroxy-2-methyl-2-butenyl 4-diphosphate + H2O + 2 Oxidized ferredoxin (R08689, EC 1.17.7.1). Catalysed by (E)-4-hydroxy-3-methylbut-2-enyl-diphosphate synthase: ispG (FSB73_17050). Alternatively: 1-Hydroxy-2-methyl-2-butenyl 4-diphosphate + H2O + Oxidized flavodoxin <=> 2-C-Methyl-D-erythritol 2,4-cyclodiphosphate + Reduced flavodoxin (R10859, EC 1.17.7.3). Catalysed by (E)-4-hydroxy-3-methylbut-2-enyl-diphosphate synthase: ispG.
(7) 1-Hydroxy-2-methyl-2-butenyl 4-diphosphate <=> Isopentenyl diphosphate. 1-Hydroxy-2-methyl-2-butenyl 4-diphosphate + 2 Reduced ferredoxin + 2 H+ <=> Isopentenyl diphosphate + 2 Oxidized ferredoxin + H2O (R05884, EC 1.17.7.4). Catalysed by 4-hydroxy-3-methylbut-2-en-1-yl diphosphate reductase: FSB73_17565.
(8) Isopentenyl diphosphate <=> Dimethylallyl diphosphate. Reaction R01123. No gene is listed for this step.

## Lysine biosynthesis, DAP aminotransferase pathway, aspartate => lysine (module M00527, partly present)
(1) L-Aspartate <=> 4-Phospho-L-aspartate. Reaction R00480 (FSB73_13775, FSB73_15050, thrA), as in step 1 of module M00018.
(2) 4-Phospho-L-aspartate <=> L-Aspartate 4-semialdehyde. Reaction R02291 (FSB73_14935), as in step 2 of module M00018.
(3) L-Aspartate 4-semialdehyde <=> (2S,4S)-4-Hydroxy-2,3,4,5-tetrahydrodipicolinate. L-Aspartate 4-semialdehyde + Pyruvate <=> (2S,4S)-4-Hydroxy-2,3,4,5-tetrahydrodipicolinate + H2O (R10147, EC 4.3.3.7). Catalysed by 4-hydroxy-tetrahydrodipicolinate synthase: FSB73_18990.
(4) (2S,4S)-4-Hydroxy-2,3,4,5-tetrahydrodipicolinate <=> 2,3,4,5-Tetrahydrodipicolinate. 2,3,4,5-Tetrahydrodipicolinate + NAD+ + H2O <=> (2S,4S)-4-Hydroxy-2,3,4,5-tetrahydrodipicolinate + NADH + H+ (R04198, EC 1.17.1.8). Catalysed by 4-hydroxy-tetrahydrodipicolinate reductase: dapB (FSB73_17520). Alternatively: 2,3,4,5-Tetrahydrodipicolinate + NADP+ + H2O <=> (2S,4S)-4-Hydroxy-2,3,4,5-tetrahydrodipicolinate + NADPH + H+ (R04199, EC 1.17.1.8). Catalysed by 4-hydroxy-tetrahydrodipicolinate reductase: dapB.
(5) 2,3,4,5-Tetrahydrodipicolinate <=> LL-2,6-Diaminoheptanedioate. LL-2,6-Diaminoheptanedioate + 2-Oxoglutarate <=> 2,3,4,5-Tetrahydrodipicolinate + L-Glutamate + H2O (R07613, EC 2.6.1.83). Catalysed by LL-diaminopimelate aminotransferase: FSB73_15350.
(6) LL-2,6-Diaminoheptanedioate <=> meso-2,6-Diaminoheptanedioate (R02735, EC 5.1.1.7). Catalysed by diaminopimelate epimerase: FSB73_01585.
(7) meso-2,6-Diaminoheptanedioate <=> L-Lysine. Reaction R00451. No gene is listed for this step.

## Tryptophan biosynthesis, chorismate => tryptophan (module M00023, partly present)
(1) Chorismate <=> Anthranilate. Chorismate + Ammonia <=> Anthranilate + Pyruvate + H2O (R00985, EC 4.1.3.27). Catalysed by anthranilate synthase component I: FSB73_16295; anthranilate synthase component II: FSB73_16290. Alternatively: Chorismate + L-Glutamine <=> Anthranilate + Pyruvate + L-Glutamate (R00986, EC 4.1.3.27). Catalysed by anthranilate synthase component I: FSB73_16295; anthranilate synthase component II: FSB73_16290.
(2) Anthranilate <=> N-(5-Phospho-D-ribosyl)anthranilate. N-(5-Phospho-D-ribosyl)anthranilate + Diphosphate <=> Anthranilate + 5-Phospho-alpha-D-ribose 1-diphosphate (R01073, EC 2.4.2.18). Catalysed by anthranilate phosphoribosyltransferase: trpD (FSB73_16285).
(3) N-(5-Phospho-D-ribosyl)anthranilate <=> 1-(2-Carboxyphenylamino)-1-deoxy-D-ribulose 5-phosphate (R03509, EC 5.3.1.24). Catalysed by phosphoribosylanthranilate isomerase: FSB73_16275.
(4) 1-(2-Carboxyphenylamino)-1-deoxy-D-ribulose 5-phosphate <=> Indoleglycerol phosphate. 1-(2-Carboxyphenylamino)-1-deoxy-D-ribulose 5-phosphate <=> Indoleglycerol phosphate + CO2 + H2O (R03508, EC 4.1.1.48). Catalysed by indole-3-glycerol phosphate synthase: trpC (FSB73_16280).
(5) Indoleglycerol phosphate <=> L-Tryptophan. L-Serine + Indoleglycerol phosphate <=> L-Tryptophan + D-Glyceraldehyde 3-phosphate + H2O (R02722, EC 4.2.1.20). Catalysed by tryptophan synthase alpha chain: FSB73_16255.

## Pantothenate biosynthesis, valine/L-aspartate => pantothenate (module M00119, partly present)
(1) L-Valine <=> 3-Methyl-2-oxobutanoic acid. Reaction R01214 (FSB73_15865), as in step 5 of module M00019.
(2) 3-Methyl-2-oxobutanoic acid <=> 2-Dehydropantoate. 5,10-Methylenetetrahydrofolate + 3-Methyl-2-oxobutanoic acid + H2O <=> Tetrahydrofolate + 2-Dehydropantoate (R01226, EC 2.1.2.11). Catalysed by 3-methyl-2-oxobutanoate hydroxymethyltransferase: panB (FSB73_16195).
(3) 2-Dehydropantoate <=> (R)-Pantoate. Reaction R02472. No gene is listed for this step.
(4) New starting compound: L-Aspartate <=> beta-Alanine. L-Aspartate <=> beta-Alanine + CO2 (R00489, EC 4.1.1.11). Catalysed by aspartate 1-decarboxylase: FSB73_13875; tyrosine decarboxylase / aspartate 1-decarboxylase: FSB73_08330.
(5) (R)-Pantoate + beta-Alanine <=> Pantothenate. ATP + (R)-Pantoate + beta-Alanine <=> AMP + Diphosphate + Pantothenate (R02473, EC 6.3.2.1). Catalysed by pantoate--beta-alanine ligase: FSB73_04435.

## Phenylalanine biosynthesis, chorismate => phenylpyruvate => phenylalanine (module M00024, partly present)
(1) Chorismate <=> Prephenate (R01715, EC 5.4.99.5). Catalysed by chorismate mutase: FSB73_15365.
(2) Prephenate <=> Phenylpyruvate. Prephenate <=> Phenylpyruvate + H2O + CO2 (R01373, EC 4.2.1.51). Catalysed by prephenate dehydratase: FSB73_15345.
(3) Phenylpyruvate <=> L-Phenylalanine. L-Phenylalanine + 2-Oxoglutarate <=> Phenylpyruvate + L-Glutamate (R00694, EC 2.6.1.1, 2.6.1.9). Catalysed by aspartate aminotransferase: FSB73_08315; histidinol-phosphate aminotransferase: hisC.

## C10-C20 isoprenoid biosynthesis, bacteria (module M00364, partly present)
(1) Dimethylallyl diphosphate + Isopentenyl diphosphate <=> Geranyl diphosphate. Dimethylallyl diphosphate + Isopentenyl diphosphate <=> Diphosphate + Geranyl diphosphate (R01658, EC 2.5.1.1). Catalysed by geranylgeranyl diphosphate synthase, type II: FSB73_15400.
(2) Geranyl diphosphate + Isopentenyl diphosphate <=> trans,trans-Farnesyl diphosphate. Geranyl diphosphate + Isopentenyl diphosphate <=> Diphosphate + trans,trans-Farnesyl diphosphate (R02003, EC 2.5.1.10). Catalysed by geranylgeranyl diphosphate synthase, type II: FSB73_15400.
(3) trans,trans-Farnesyl diphosphate + Isopentenyl diphosphate <=> Geranylgeranyl diphosphate. trans,trans-Farnesyl diphosphate + Isopentenyl diphosphate <=> Diphosphate + Geranylgeranyl diphosphate (R02061, EC 2.5.1.29). Catalysed by geranylgeranyl diphosphate synthase, type II: FSB73_15400.

## Trehalose biosynthesis, D-glucose-1P => trehalose (module M00565, partly present)
(1) D-Glucose 1-phosphate <=> ADP-glucose. ATP + D-Glucose 1-phosphate <=> Diphosphate + ADP-glucose (R00948, EC 2.7.7.27). Catalysed by glucose-1-phosphate adenylyltransferase: FSB73_01005.
(2) ADP-glucose <=> Amylose. ADP-glucose + Amylose <=> ADP + Amylose (R02421, EC 2.4.1.21). Catalysed by starch synthase: FSB73_01000, FSB73_04430.
(3) Amylose <=> Starch (R02110, EC 2.4.1.18). Catalysed by 1,4-alpha-glucan branching enzyme: FSB73_01095, glgB (FSB73_15515).
(4) Starch <=> Maltodextrin. Reaction R11261. No gene is listed for this step.
(5) Maltodextrin <=> 1-alpha-D-[(1->4)-alpha-D-Glucosyl](n-1)-alpha-D-glucopyranoside. Reaction R01824. No gene is listed for this step.
(6) 1-alpha-D-[(1->4)-alpha-D-Glucosyl](n-1)-alpha-D-glucopyranoside <=> alpha,alpha-Trehalose. Reaction R11256. No gene is listed for this step.

## Ornithine-ammonia cycle (module M00978, partly present)
(1) Ammonia <=> L-Glutamine. ATP + L-Glutamate + Ammonia <=> ADP + Orthophosphate + L-Glutamine (R00253, EC 6.3.1.2). Catalysed by glutamine synthetase: FSB73_08665.
(2) L-Glutamine <=> Carbamoyl phosphate. 2 ATP + L-Glutamine + HCO3- + H2O <=> 2 ADP + Orthophosphate + L-Glutamate + Carbamoyl phosphate (R00575, EC 6.3.5.5). Catalysed by carbamoyl-phosphate synthase large subunit: carB (FSB73_04840), FSB73_18295; carbamoyl-phosphate synthase small subunit: carA (FSB73_03955).
(3) Carbamoyl phosphate <=> L-Citrulline. Reaction R01398. No gene is listed for this step.
(4) L-Citrulline <=> N-(L-Arginino)succinate. ATP + L-Citrulline + L-Aspartate <=> AMP + Diphosphate + N-(L-Arginino)succinate (R01954, EC 6.3.4.5). Catalysed by argininosuccinate synthase: FSB73_03480.
(5) N-(L-Arginino)succinate <=> L-Arginine. Reaction R01086. No gene is listed for this step.
(6) L-Arginine <=> CO2 + Ammonia. Reaction R13308. No gene is listed for this step.

## Zeaxanthin biosynthesis, lycopene => beta-carotene => zeaxanthin (module M01045, partly present)
(1) Lycopene <=> gamma-Carotene. Reaction R05341. No gene is listed for this step.
(2) gamma-Carotene <=> beta-Carotene. Reaction R03824. No gene is listed for this step.
(3) beta-Carotene <=> beta-Cryptoxanthin. beta-Carotene + 2 Reduced ferredoxin + H+ + Oxygen <=> beta-Cryptoxanthin + 2 Oxidized ferredoxin + H2O (R07558, EC 1.14.15.24). Catalysed by beta-carotene 3-hydroxylase: FSB73_21680.
(4) beta-Cryptoxanthin <=> Zeaxanthin. beta-Cryptoxanthin + 2 Reduced ferredoxin + H+ + Oxygen <=> Zeaxanthin + 2 Oxidized ferredoxin + H2O (R07559, EC 1.14.15.24). Catalysed by beta-carotene 3-hydroxylase: FSB73_21680.

## Further reactions
Acetyl-CoA <=> Acetoacetyl-CoA. 2 Acetyl-CoA <=> CoA + Acetoacetyl-CoA (R00238, EC 2.3.1.9). Catalysed by acetyl-CoA C-acetyltransferase: FSB73_01215.
trans-Anhydromevalonate 5-phosphate <=> Isopentenyl phosphate. trans-Anhydromevalonate 5-phosphate <=> Isopentenyl phosphate + CO2 (R12895, EC 4.1.1.126). Catalysed by flavin prenyltransferase: FSB73_05220.
Hydrogen peroxide <=> Oxygen. 2 Hydrogen peroxide <=> Oxygen + 2 H2O (R00009, EC 1.11.1.6). Catalysed by catalase: FSB73_12835.
Glycine <=> L-Serine. 5,10-Methylenetetrahydrofolate + Glycine + H2O <=> Tetrahydrofolate + L-Serine (R00945, EC 2.1.2.1). Catalysed by glycine hydroxymethyltransferase: FSB73_12675.
Hydroxypyruvate <=> D-Glycerate. D-Glycerate + NAD+ <=> Hydroxypyruvate + NADH + H+ (R01388, EC 1.1.1.26). Catalysed by glyoxylate reductase: FSB73_01160.
Glycine <=> Ammonia. Glycine + Tetrahydrofolate + NAD+ <=> 5,10-Methylenetetrahydrofolate + Ammonia + CO2 + NADH + H+ (R01221, EC 1.4.1.27). Catalysed by glycine cleavage system P protein (glycine dehydrogenase): gcvP (FSB73_14315); dihydrolipoyl dehydrogenase: lpdA (FSB73_01625); glycine cleavage system T protein (aminomethyltransferase): gcvT (FSB73_09035).
Demethylmenaquinol <=> Menaquinol. Demethylmenaquinol + S-Adenosyl-L-methionine <=> Menaquinol + S-Adenosyl-L-homocysteine (R09736, EC 2.1.1.163). Catalysed by demethylmenaquinone methyltransferase / 2-methoxy-6-polyprenyl-1,4-benzoquinol methylase: ubiE (FSB73_13545).
4-Hydroxy-3-polyprenylbenzoate <=> 2-Polyprenylphenol. 2-Polyprenylphenol + CO2 <=> 4-Hydroxy-3-polyprenylbenzoate (R04985, EC 4.1.1.98). Catalysed by flavin prenyltransferase: FSB73_05220.
2-Methoxy-6-all-trans-polyprenyl-1,4-benzoquinol <=> 5-Methoxy-2-methyl-3-(all-trans-polyprenyl)benzene-1,4-diol. S-Adenosyl-L-methionine + 2-Methoxy-6-all-trans-polyprenyl-1,4-benzoquinol <=> S-Adenosyl-L-homocysteine + 5-Methoxy-2-methyl-3-(all-trans-polyprenyl)benzene-1,4-diol (R09737, EC 2.1.1.201). Catalysed by demethylmenaquinone methyltransferase / 2-methoxy-6-polyprenyl-1,4-benzoquinol methylase: ubiE.
D-Fructose 6-phosphate <=> D-Mannose 6-phosphate. D-Mannose 6-phosphate <=> D-Fructose 6-phosphate (R00772, EC 5.3.1.8). Catalysed by mannose-6-phosphate isomerase: manA (FSB73_11510).
D-Mannose 1-phosphate <=> GDP-mannose. GTP + D-Mannose 1-phosphate <=> Diphosphate + GDP-mannose (R00885, EC 2.7.7.13). Catalysed by mannose-1-phosphate guanylyltransferase: FSB73_14705, FSB73_16995.
L-Galactose <=> L-Galactono-1,4-lactone. L-Galactose + NAD+ <=> L-Galactono-1,4-lactone + NADH + H+ (R07675, EC 1.1.1.122). Catalysed by D-threo-aldose 1-dehydrogenase: FSB73_02100, FSB73_22600.
Uroporphyrinogen III <=> Precorrin 2. 2 S-Adenosyl-L-methionine + Uroporphyrinogen III <=> 2 S-Adenosyl-L-homocysteine + Precorrin 2 (R03194, EC 2.1.1.107). Catalysed by uroporphyrin-III C-methyltransferase: cobA (FSB73_15675).
Anthraniloyl-CoA <=> 2-Methylquinolin-4-ol. Anthraniloyl-CoA + 2 Malonyl-CoA <=> 2-Methylquinolin-4-ol + 3 CO2 + 3 CoA (R12049, EC 2.3.1.-). Catalysed by acyl carrier protein: FSB73_08535.
Indoleglycerol phosphate <=> Indole. Indoleglycerol phosphate <=> Indole + D-Glyceraldehyde 3-phosphate (R02340, EC 4.2.1.20). Catalysed by tryptophan synthase alpha chain: FSB73_16255.
2-Dehydro-3-deoxy-D-arabino-heptonate 7-phosphate <=> 3-Dehydroquinate. 2-Dehydro-3-deoxy-D-arabino-heptonate 7-phosphate <=> 3-Dehydroquinate + Orthophosphate (R03083, EC 4.2.3.4). Catalysed by 3-dehydroquinate synthase: aroB (FSB73_15370).
3-Dehydroquinate <=> 3-Dehydroshikimate. 3-Dehydroquinate <=> 3-Dehydroshikimate + H2O (R03084, EC 4.2.1.10). Catalysed by 3-dehydroquinate dehydratase II: FSB73_03965.
Shikimate <=> Shikimate 3-phosphate. ATP + Shikimate <=> ADP + Shikimate 3-phosphate (R02412, EC 2.7.1.71). Catalysed by shikimate kinase: FSB73_10205.
Shikimate 3-phosphate <=> 5-O-(1-Carboxyvinyl)-3-phosphoshikimate. Phosphoenolpyruvate + Shikimate 3-phosphate <=> Orthophosphate + 5-O-(1-Carboxyvinyl)-3-phosphoshikimate (R03460, EC 2.5.1.19). Catalysed by 3-phosphoshikimate 1-carboxyvinyltransferase: aroA (FSB73_15375).
Acetyl-CoA + Oxaloacetate <=> Citrate. Citrate + CoA <=> Acetyl-CoA + H2O + Oxaloacetate (R00351, EC 2.3.3.1, 2.3.3.5). Catalysed by citrate synthase: FSB73_09165; 2-methylcitrate synthase: prpC (FSB73_05900).
Citrate <=> cis-Aconitate. Citrate <=> cis-Aconitate + H2O (R01325, EC 4.2.1.3). Catalysed by aconitate hydratase: FSB73_02680.
cis-Aconitate <=> Isocitrate. Isocitrate <=> cis-Aconitate + H2O (R01900, EC 4.2.1.3). Catalysed by aconitate hydratase: FSB73_02680.
L-Serine <=> O-Acetyl-L-serine. L-Serine + Acetyl-CoA <=> O-Acetyl-L-serine + CoA (R00586, EC 2.3.1.30). Catalysed by serine O-acetyltransferase: FSB73_22100.
alpha-Carotene <=> Zeinoxanthin. alpha-Carotene + 2 Reduced ferredoxin + H+ + Oxygen <=> Zeinoxanthin + 2 Oxidized ferredoxin + H2O (R07530, EC 1.14.15.24). Catalysed by beta-carotene 3-hydroxylase: FSB73_21680.
Canthaxanthin <=> Phoenicoxanthin. Canthaxanthin + 2 Reduced ferredoxin + H+ + Oxygen <=> Phoenicoxanthin + 2 Oxidized ferredoxin + H2O (R07568, EC 1.14.15.24). Catalysed by beta-carotene 3-hydroxylase: FSB73_21680.
Phoenicoxanthin <=> Astaxanthin. Phoenicoxanthin + 2 Reduced ferredoxin + H+ + Oxygen <=> Astaxanthin + 2 Oxidized ferredoxin + H2O (R07572, EC 1.14.15.24). Catalysed by beta-carotene 3-hydroxylase: FSB73_21680.
L-Ornithine <=> D-Ornithine (R00672, EC 5.1.1.12). Catalysed by ornithine racemase: FSB73_04770.
L-Arogenate <=> L-Phenylalanine. L-Arogenate <=> L-Phenylalanine + H2O + CO2 (R00691, EC 4.2.1.51). Catalysed by prephenate dehydratase: FSB73_15345.
Cadaverine => N-Hydroxycadaverine. Cadaverine + FADH2 + Oxygen <=> N-Hydroxycadaverine + FAD + H2O (R13598, EC 1.14.13.-). Catalysed by putrescine/cadaverine/1,3-diaminopropane N-hydroxylase: FSB73_05740.
